Riboflavin metabolism - Acinetobacter baumannii AYE
KEGG pathway aby00740
Organism: Acinetobacter baumannii AYE (Prokaryotes > Bacteria > other Gammaproteobacteria > Acinetobacter)
The steps and any description are KEGG's general ones. This genome's genes are matched to them by orthology.
Class: Metabolism > Metabolism of cofactors and vitamins

Riboflavin biosynthesis, plants and bacteria, GTP => riboflavin/FMN/FAD (module M00125, partly present)
(1) GTP => 2,5-Diamino-6-(5-phospho-D-ribosylamino)pyrimidin-4(3H)-one. GTP + 4 H2O <=> Formate + 2,5-Diamino-6-(5-phospho-D-ribosylamino)pyrimidin-4(3H)-one + 2 Orthophosphate (R00425, EC 3.5.4.25). Catalysed by GTP cyclohydrolase II: ribA (ABAYE0379); 3,4-dihydroxy 2-butanone 4-phosphate synthase / GTP cyclohydrolase II: ribB_A (ABAYE0096).
(2) 2,5-Diamino-6-(5-phospho-D-ribosylamino)pyrimidin-4(3H)-one => 5-Amino-6-(5'-phosphoribosylamino)uracil. 2,5-Diamino-6-(5-phospho-D-ribosylamino)pyrimidin-4(3H)-one + H2O <=> 5-Amino-6-(5'-phosphoribosylamino)uracil + Ammonia (R03459, EC 3.5.4.26). Catalysed by diaminohydroxyphosphoribosylaminopyrimidine deaminase / 5-amino-6-(5-phosphoribosylamino)uracil reductase: ribD (ABAYE3546).
(3) 5-Amino-6-(5'-phosphoribosylamino)uracil => 5-Amino-6-(5'-phospho-D-ribitylamino)uracil. 5-Amino-6-(5'-phospho-D-ribitylamino)uracil + NADP+ <=> 5-Amino-6-(5'-phosphoribosylamino)uracil + NADPH + H+ (R03458, EC 1.1.1.193). Catalysed by diaminohydroxyphosphoribosylaminopyrimidine deaminase / 5-amino-6-(5-phosphoribosylamino)uracil reductase: ribD.
(4) 5-Amino-6-(5'-phospho-D-ribitylamino)uracil => 5-Amino-6-(1-D-ribitylamino)uracil. Reaction R07280. No gene is listed for this step.
(5) New starting compound: D-Ribulose 5-phosphate => L-3,4-Dihydroxybutan-2-one 4-phosphate. D-Ribulose 5-phosphate <=> L-3,4-Dihydroxybutan-2-one 4-phosphate + Formate (R07281, EC 4.1.99.12). Catalysed by 3,4-dihydroxy 2-butanone 4-phosphate synthase: ribB (ABAYE2987); 3,4-dihydroxy 2-butanone 4-phosphate synthase / GTP cyclohydrolase II: ribB_A.
(6) 5-Amino-6-(1-D-ribitylamino)uracil + L-3,4-Dihydroxybutan-2-one 4-phosphate => 6,7-Dimethyl-8-(D-ribityl)lumazine. 5-Amino-6-(1-D-ribitylamino)uracil + L-3,4-Dihydroxybutan-2-one 4-phosphate <=> 6,7-Dimethyl-8-(D-ribityl)lumazine + 2 H2O + Orthophosphate (R04457, EC 2.5.1.78). Catalysed by 6,7-dimethyl-8-ribityllumazine synthase: ribH (ABAYE0095).
(7) 6,7-Dimethyl-8-(D-ribityl)lumazine => Riboflavin. 2 6,7-Dimethyl-8-(D-ribityl)lumazine <=> Riboflavin + 5-Amino-6-(1-D-ribitylamino)uracil (R00066, EC 2.5.1.9). Catalysed by riboflavin synthase: ribC (ABAYE3544).
(8) Riboflavin => FMN. ATP + Riboflavin <=> ADP + FMN (R00549, EC 2.7.1.26). Catalysed by riboflavin kinase / FMN adenylyltransferase: ribF (ABAYE3851).
(9) FMN => FAD. ATP + FMN <=> Diphosphate + FAD (R00161, EC 2.7.7.2). Catalysed by riboflavin kinase / FMN adenylyltransferase: ribF.

Further reactions
- FMN => Reduced FMN. Reduced FMN + NAD+ <=> FMN + NADH + H+ (R05705, EC 1.5.1.36). Catalysed by flavin-dependent trigonelline monooxygenase, reductase component: ABAYE2335; 4-hydroxyphenylacetate 3-hydroxylase, reductase component: ABAYE1708.
- FMN => Reduced FMN. Reduced FMN + NADP+ <=> FMN + NADPH + H+ (R05706, EC 1.5.1.38). Catalysed by FMN reductase: msuE (ABAYE0183).
- Riboflavin => Reduced riboflavin. Reduced riboflavin + NAD+ <=> Riboflavin + NADH + H+ (R09750, EC 1.5.1.36). Catalysed by 4-hydroxyphenylacetate 3-hydroxylase, reductase component: ABAYE1708.
- FAD => FADH2. FADH2 + NAD+ <=> FAD + NADH + H+ (R09748, EC 1.5.1.36). Catalysed by flavin-dependent trigonelline monooxygenase, reductase component: ABAYE2335; 4-hydroxyphenylacetate 3-hydroxylase, reductase component: ABAYE1708.
- Dimethylallyl diphosphate => Dimethylallyl phosphate. Dimethylallyl diphosphate + H2O <=> Dimethylallyl phosphate + Orthophosphate (R12896, EC 3.6.1.-). Catalysed by ADP-ribose diphosphatase: aspP (ABAYE3519).
- Prenol => Dimethylallyl phosphate. Prenol + ATP <=> Dimethylallyl phosphate + ADP (R12897, EC 2.7.1.-). Catalysed by hydroxyethylthiazole kinase: thiM (ABAYE1466).
